One subsystem of Lactobacillus reuteri strain 111b (Tjmoutinho/Lactobacillus), a genome-scale metabolic model of Limosilactobacillus reuteri: 3 reactions and 2 genes.
The model file names no subsystems; reactions are grouped by the subsystem or pathway that their identifiers have in BiGG, VMH, KEGG or MetaCyc, so a group may be only a fragment of its pathway.

1. (R,R)-Butane-2,3-diol:NAD+ oxidoreductase, EC 1.1.1.4
   NAD + BDOH ⇌ NADH + H+ + ACTN  (cytosol)
   Genes: 1598_._333_._peg_._953

2. (R)-Acetoin racemase, EC 5.1.2.4
   ACTN ⇌ (S)-Acetoin  (cytosol)
   Genes: 1598_._333_._peg_._1664

3. Acetoin:NAD+ oxidoreductase, EC 1.1.1.-, 1.1.1.304, 1.1.1.5
   NAD + ACTN ⇌ NADH + H+ + DTYL  (cytosol)
   Genes: 1598_._333_._peg_._953

Genes: 1598_._333_._peg_._953, 1598_._333_._peg_._1664

Subsystem: Butanoate metabolism